AGORA2 Enterococcus faecalis T10: genome-scale metabolic model of Enterococcus faecalis T10 (version 2.01)
AGORA2 reconstructs the metabolism of human-associated microbes: drafts from KBase/ModelSEED refined with the DEMETER pipeline (Heinken et al. 2023, PMID 36658342).

The model has 1223 reactions, 1053 metabolites and 760 genes. Metabolites by compartment: cytosol 894, extracellular space 159.

Subsystems (reactions, genes):
- Exchange/demand reaction: 174, 115
- Transport, extracellular: 170, 175
- Glycerophospholipid metabolism: 156, 21
- Fatty acid synthesis: 109, 6
- Nucleotide interconversion: 69, 34
- Cell wall biosynthesis: 64, 27
- Glycolysis/gluconeogenesis: 30, 34
- Ubiquinone and other terpenoid-quinone biosynthesis: 24, 12
- Folate metabolism: 22, 15
- Pyrimidine synthesis: 22, 16
- Pentose phosphate pathway: 22, 17
- Peptide metabolism: 18, 2
- Pyruvate metabolism: 17, 22
- Valine, leucine, and isoleucine metabolism: 16, 8
- Pyrimidine catabolism: 16, 12
- Arginine and proline metabolism: 14, 18
- Methionine and cysteine metabolism: 12, 18
- Terpenoid backbone biosynthesis: 12, 5
- Purine catabolism: 11, 11
- Vitamin B12 metabolism: 11, 1
- Purine synthesis: 11, 14
- Glycine, serine, alanine, and threonine metabolism: 11, 9
- Reactions with no subsystem: 11, 10
- Starch and sucrose metabolism: 11, 11
- Phenylalanine metabolism: 11, 15
- NAD metabolism: 11, 9
- Aminosugar metabolism: 10, 13
- Fructose and mannose metabolism: 10, 8
- CoA synthesis: 9, 9
- Thiamine metabolism: 9, 10
- Inositol phosphate metabolism: 8, 5
- Lysine metabolism: 7, 6
- Glutamate metabolism: 7, 8
- Heme synthesis: 7, 1
- Galactose metabolism: 7, 11
- Pentose and glucuronate interconversions: 6, 7
- Alanine and aspartate metabolism: 6, 8
- Vitamin B2 metabolism: 6, 6
- Tyrosine metabolism: 5, 7
- Squalene and cholesterol synthesis: 5, 5
- Propanoate metabolism: 4, 4
- Nucleotide salvage pathway: 4, 4
- Glutathione metabolism: 4, 4
- Citric acid cycle: 4, 5
- Cholesterol metabolism: 4, 5
- Urea cycle: 4, 2
- Vitamin B6 metabolism: 3, 3
- Fatty acid oxidation: 3, 5
- Butanoate metabolism: 3, 2
- Drug metabolism: 3, 6
- Plant polysaccharide degradation: 3, 0
- Glyoxylate and dicarboxylate metabolism: 3, 2
- ROS detoxification: 3, 3
- Nucleotide sugar metabolism: 2, 2
- tRNA Charging: 2, 1
- Selenoamino acid metabolism: 2, 2
- Unassigned: 2, 5
- Benzoate degradation: 1, 1
- Aminobenzoate degradation: 1, 1
- Ascorbate and aldarate metabolism: 1, 1
- Biotin metabolism: 1, 3
- Heparan sulfate degradation: 1, 1
- Tetrahydrobiopterin metabolism: 1, 1
- Miscellaneous: 1, 0
- Biosynthesis of siderophore group nonribosomal peptides: 1, 1
- Oxidative phosphorylation: 1, 1
- Lipoate metabolism: 1, 2
- Lipopolysaccharide biosynthesis: 1, 1
- Others: 1, 1
- Sulfur metabolism: 1, 2